KBase model GCF_000230275.1: Cofactor and Prosthetic Group Biosynthesis
Organism: Acidaminococcus intestini RyC-MR95
4 reactions and 5 genes.
The model file names no subsystems; reactions are grouped by the subsystem or pathway that their identifiers have in BiGG, VMH, KEGG or MetaCyc, so a group may be only a fragment of its pathway.

reaction | equation | compartment | EC | gene rule | PMID
Biotin synthase | S-Adenosyl-L-methionine + S + Dethiobiotin => L-Methionine + H+ + BIOT + 5'-Deoxyadenosine | cytosol | 2.8.1.6 | ACIN_RS07430 | -
2C-methyl-D-erythritol 2,4 cyclodiphosphate dehydratase | NADH + H+ + 2-C-methyl-D-erythritol2-4-cyclodiphosphate => H2O + NAD + 1-Hydroxy-2-methyl-2-butenyl 4-diphosphate | cytosol | - | ACIN_RS07740 | -
thiazole phosphate synthesis | ATP + L-Tyrosine + L-Cysteine + 1-deoxy-D-xylulose5-phosphate => H2O + CO2 + PPi + AMP + L-Alanine + 2 H+ + 4-Methyl-5--2-phosphoethyl-thiazole + 4-Hydroxy-benzylalcohol | cytosol | - | ACIN_RS10180 and ACIN_RS00755 and ACIN_RS10175 | -
S-adenosylmethione:2-demethylmenaquinone methyltransferase | S-Adenosyl-L-methionine + 2-Demethylmenaquinone 8 => S-Adenosyl-homocysteine + H+ + Menaquinone 8 | cytosol | - | - | -

Genes: ACIN_RS07430, ACIN_RS07740, ACIN_RS10180, ACIN_RS00755, ACIN_RS10175